PlantCoreMetabolism v2.0.0 (cropsinsilico/tissue-specific-FBA-models): superpathwayofglyoxylatecycle
Organism: an organism or community that the file does not name
9 reactions.

- H2O + Fumarate <=> L-Malate in the cytoplasm. FUMHYDR-RXN:Fumarate hydratase (EC 4.2.1.2), no gene assigned.
- L-Malate + NAD <=> OXALACETIC_ACID + H+ + NADH in the cytoplasm. MALATE-DEH-RXN:Malate dehydrogenase (EC 1.1.1.37), no gene assigned.
- 0.35 aATP + 0.15 H+ + OXALACETIC_ACID + 0.65 ATP => 0.5 ADP + 0.5 aADP + PHOSPHO-ENOL-PYRUVATE + CARBON-DIOXIDE in the cytoplasm. PEPCARBOXYKIN-RXN:Phosphoenolpyruvate carboxykinase (ATP) (EC 4.1.1.49), no gene assigned.
- Succinate [mitochondrion] + UBIQUINONE [mitochondrion innermembrane interacting with cristal space] => UBIQUINOL [mitochondrion innermembrane interacting with cristal space] + Fumarate [mitochondrion]. SUCCINATE-DEHYDROGENASE-UBIQUINONE-RXN:Succinate dehydrogenase (ubiquinone) (EC 1.3.5.1), no gene assigned.
- H2O + Fumarate <=> L-Malate in the mitochondrion. FUMHYDR-RXN:Fumarate hydratase (EC 4.2.1.2), no gene assigned.
- L-Malate + NAD <=> H+ + NADH + OXALACETIC_ACID in the mitochondrion. MALATE-DEH-RXN:Malate dehydrogenase (EC 1.1.1.37), no gene assigned.
- NAD + L-Malate <=> NADH + H+ + OXALACETIC_ACID in the plastid. MALATE-DEH-RXN:Malate dehydrogenase (EC 1.1.1.37), no gene assigned.
- L-Malate + NAD <=> OXALACETIC_ACID + NADH + H+ in the peroxisome. MALATE-DEH-RXN:Malate dehydrogenase (EC 1.1.1.37), no gene assigned.
- UBIQUINONE [mitochondrion innermembrane interacting with inter membrane space] + Succinate [mitochondrion] => Fumarate [mitochondrion] + UBIQUINOL [mitochondrion innermembrane interacting with inter membrane space]. SUCCINATE-DEHYDROGENASE-UBIQUINONE-RXN:Succinate dehydrogenase (ubiquinone) (EC 1.3.5.1), no gene assigned.